AGORA2 Campylobacter jejuni subsp jejuni 04197: Pentose and glucuronate interconversions
Organism: Campylobacter jejuni subsp jejuni 04197
7 reactions and 10 genes.

1. arabinose-5-phosphate isomerase, EC 5.3.1.13
   D-ribulose 5-phosphate(2-) <=> D-Arabinose 5-phosphate  (cytosol)
   Genes: CJMHH4_RS08225
   MetaNetX MNXR300

2. altronate hydrolase, EC 4.2.1.7
   D-Altronate => 2-Dehydro-3-deoxy-D-gluconate + H2O  (cytosol)
   Genes: WP_019108590.1 or WP_002779462.1
   MetaNetX MNXR686

3. 2-dehydro-3-deoxygluconokinase, EC 2.7.1.178, 2.7.1.45
   2-Dehydro-3-deoxy-D-gluconate + ATP => 2-Dehydro-3-deoxy-D-gluconate 6-phosphate + ADP + H+  (cytosol)
   Genes: CJMHH4_RS09075

4. D ribose aldose ketose isomerase
   D-ribose <=> D-ribulose  (cytosol)
   Genes: CJMHH4_RS01030
   MetaNetX MNXR71594

5. L-ribulose-5-phosphate 3-epimerase, EC 5.1.3.22, 5.-.-.-
   L-Ribulose 5-phosphate <=> L-Xylulose 5-phosphate  (cytosol)
   Genes: 1111075.3.304_38.peg
   MetaNetX MNXR5347

6. UDPglucoseNAD+ oxidoreductase, EC 1.1.1.22
   H2O + 2 NAD+ + UDPglucose <=> 3 H+ + 2 NADH + UDP-D-glucuronate  (cytosol)
   Genes: WP_002851145.1 or CJMHH4_RS08235
   MetaNetX MNXR70030

7. xylose isomerase, EC 5.3.1.5
   aldehydo-D-xylose <=> D-xylulose  (cytosol)
   Genes: CJMHH4_RS05965 or WP_002855462.1
   MetaNetX MNXR93714

Genes: CJMHH4_RS08225, WP_019108590.1, WP_002779462.1, CJMHH4_RS09075, CJMHH4_RS01030, 1111075.3.304_38.peg, WP_002851145.1, CJMHH4_RS08235, CJMHH4_RS05965, WP_002855462.1